Path2Models BMID000000140675: genome-scale metabolic model of Bacillus anthracis str. Ames
Generated automatically from KEGG and MetaCyc with the SuBliMinaL Toolbox for the Path2Models project (PMID 24180668). The file also holds 1096 placeholder transport steps without genes, one for each metabolite, which are not listed.

The model has 1113 reactions, 2134 metabolites and 764 genes. Metabolites by compartment: intracellular 1051, extracellular 1050, biomass 33.
The model assigns no subsystems; reactions are grouped by the KEGG pathway of their KEGG reaction, so a group may be only a fragment of its pathway. Arrows are two-way because the pipeline did not curate directions.

Subsystems (reactions, genes):
- Purine metabolism: 83, 67
- Pyrimidine metabolism: 69, 58
- Arginine and proline metabolism: 51, 53
- Cysteine and methionine metabolism: 47, 51
- Glycolysis / Gluconeogenesis: 46, 66
- Fatty acid biosynthesis: 43, 26
- Pyruvate metabolism: 40, 67
- Amino sugar and nucleotide sugar metabolism: 32, 31
- Alanine, aspartate and glutamate metabolism: 31, 35
- Phenylalanine, tyrosine and tryptophan biosynthesis: 31, 22
- Pentose phosphate pathway: 28, 27
- Folate biosynthesis: 27, 24
- Citrate cycle (TCA cycle): 26, 35
- Glycine, serine and threonine metabolism: 26, 46
- Carbon fixation pathways in prokaryotes: 26, 56
- Aminoacyl-tRNA biosynthesis: 26, 34
- Fatty acid degradation: 25, 21
- Methane metabolism: 24, 47
- Valine, leucine and isoleucine degradation: 24, 31
- Reactions with no subsystem: 24, 54
- Butanoate metabolism: 24, 35
- Valine, leucine and isoleucine biosynthesis: 24, 16
- Glycerophospholipid metabolism: 24, 25
- Starch and sucrose metabolism: 22, 20
- Glyoxylate and dicarboxylate metabolism: 22, 30
- Tryptophan metabolism: 22, 24
- One carbon pool by folate: 22, 14
- Propanoate metabolism: 20, 26
- Fatty acid elongation: 19, 10
- Nitrogen metabolism: 19, 22
- Pantothenate and CoA biosynthesis: 19, 22
- Porphyrin and chlorophyll metabolism: 19, 21
- Carbon fixation in photosynthetic organisms: 18, 23
- Histidine metabolism: 18, 23
- Biotin metabolism: 18, 19
- Fructose and mannose metabolism: 17, 13
- Terpenoid backbone biosynthesis: 17, 16
- Tyrosine metabolism: 17, 17
- Nicotinate and nicotinamide metabolism: 17, 17
- Ubiquinone and other terpenoid-quinone biosynthesis: 16, 16
- Lysine biosynthesis: 16, 19
- Inositol phosphate metabolism: 14, 11
- Peptidoglycan biosynthesis: 14, 15
- Glycerolipid metabolism: 13, 16
- Phenylalanine metabolism: 13, 16
- Thiamine metabolism: 13, 14
- Galactose metabolism: 12, 10
- Selenocompound metabolism: 12, 17
- Glutathione metabolism: 11, 11
- Aminobenzoate degradation: 11, 14
- Lysine degradation: 10, 16
- Sulfur metabolism: 10, 9
- beta-Alanine metabolism: 9, 10
- Riboflavin metabolism: 9, 5
- Vitamin B6 metabolism: 9, 5
- Benzoate degradation: 8, 11
- Streptomycin biosynthesis: 8, 8
- D-Glutamine and D-glutamate metabolism: 7, 10
- Chloroalkane and chloroalkene degradation: 7, 12
- Bisphenol degradation: 7, 5
- Polycyclic aromatic hydrocarbon degradation: 7, 6
- Naphthalene degradation: 7, 9
- Biosynthesis of unsaturated fatty acids: 6, 15
- C5-Branched dibasic acid metabolism: 6, 10
- Geraniol degradation: 5, 9
- Limonene and pinene degradation: 5, 8
- Pentose and glucuronate interconversions: 4, 6
- Ascorbate and aldarate metabolism: 4, 6
- Cyanoamino acid metabolism: 4, 9
- Taurine and hypotaurine metabolism: 4, 7
- Chlorocyclohexane and chlorobenzene degradation: 4, 3
- D-Alanine metabolism: 4, 7
- Polyketide sugar unit biosynthesis: 4, 4
- Lipoic acid metabolism: 4, 3
- Synthesis and degradation of ketone bodies: 3, 5
- Biosynthesis of siderophore group nonribosomal peptides: 3, 4
- Glucosinolate biosynthesis: 3, 3
- Tropane, piperidine and pyridine alkaloid biosynthesis: 3, 4
- Isoquinoline alkaloid biosynthesis: 3, 5
- Styrene degradation: 3, 4
- Phosphonate and phosphinate metabolism: 3, 3
- D-Arginine and D-ornithine metabolism: 3, 2
- alpha-Linolenic acid metabolism: 3, 1
- Sphingolipid metabolism: 3, 1
- Penicillin and cephalosporin biosynthesis: 2, 3
- Novobiocin biosynthesis: 2, 4
- Dioxin degradation: 2, 2
- Xylene degradation: 2, 2
- Arachidonic acid metabolism: 2, 1
- Toluene degradation: 2, 1
- Sesquiterpenoid and triterpenoid biosynthesis: 2, 1
- Primary bile acid biosynthesis: 2, 1
- Ether lipid metabolism: 2, 1
- Retinol metabolism: 2, 5
- Isoflavonoid biosynthesis: 2, 1
- Caprolactam degradation: 1, 1
- Benzoxazinoid biosynthesis: 1, 1
- Butirosin and neomycin biosynthesis: 1, 1
- Biosynthesis of vancomycin group antibiotics: 1, 1
- Tetracycline biosynthesis: 1, 6
- Aflatoxin biosynthesis: 1, 6
- Ethylbenzene degradation: 1, 2
- Zeatin biosynthesis: 1, 1
- N-Glycan biosynthesis: 1, 1
- Stilbenoid, diarylheptanoid and gingerol biosynthesis: 1, 3
- Biosynthesis of ansamycins: 1, 2

Biomass reaction BIOMASS_REACTION: glycine + L-tyrosine zwitterion + L-aspartate(1-) + L-lysinium(1+) + L-threonine zwitterion + L-isoleucine zwitterion + L-leucine zwitterion + L-valine zwitterion + L-argininium(1+) + L-asparagine zwitterion + glutamate(1-) + L-glutamine zwitterion + L-proline + L-histidine zwitterion + L-alanine zwitterion + L-serine + L-cysteine zwitterion + L-methionine zwitterion + L-phenylalanine + L-tryptophan zwitterion + AMP + GMP(3-) + CMP + UMP(2-) + dAMP + dGMP(2-) + dCMP(2-) + dTMP + glycogen + ATP => ADP + phosphate + biomass